Selenocompound metabolism in Faucicola osloensis
Subsystem of 34062.31 (emmamglass/Bacterial_Pathogens_GENRE_Database), a genome-scale metabolic model of Faucicola osloensis. It holds 7 reactions and 18 genes.
The model file names no subsystems; reactions are grouped by the subsystem or pathway that their identifiers have in BiGG, VMH, KEGG or MetaCyc, so a group may be only a fragment of its pathway.
Identifiers like daa:AKL17_2636 are KEGG genes, often of other species, which seem to stand in for this genome's matching genes.

1. 5-methyltetrahydropteroyltri-L-glutamate:L-selenohomocysteine Se-methyltransferase, EC 2.1.1.13, 2.1.1.14
   5-Methyltetrahydropteroyltri-L-glutamate + Selenohomocysteine <-> Tetrahydropteroyltri-L-glutamate + Selenomethionine  (cytosol)
   Genes: daa:AKL17_2636 or mos:AXE82_05010 or mos:AXE82_10630

2. Selenomethionine methanethiol-lyase (deaminating), EC 4.4.1.1, 4.4.1.11
   Selenomethionine + H2O <-> Methaneselenol + NH3 + 2-Oxobutyrate  (cytosol)
   Genes: cbi:CLJ_B0032

3. methaneselenol:NADP+ oxidoreductase, EC 1.8.1.9
   Methylselenic acid + 2 NADPH + 3 H+ <-> Methaneselenol + 2 H2O + 2 NADP  (cytosol)
   Genes: lbm:DS830_04655 or hlc:CHINAEXTREME10590 or sali:L593_11230 or mos:AXE82_09105 or msal:DSM43276_02439

4. Selenomethionine:tRNAMet ligase (AMP-forming), EC 6.1.1.10
   ATP + 2 H+ + Selenomethionine + tRNA(Met) <-> Selenomethionyl-tRNA(Met) + PPi + AMP  (cytosol)
   Genes: mos:AXE82_10400

5. ATP:selenate adenylyltransferase, EC 2.7.7.4
   Selenate + ATP <-> Adenylylselenate + PPi  (cytosol)
   Genes: vsh:BSZ05_08110 or alus:STSP2_01044 or cpas:Clopa_4340 or mtea:DK419_27425 or maqu:Maq22A_c18930 or nio:NITINOP_1277 or mos:AXE82_01665

6. Hydrogen selenide:NADP+ oxidoreductase, EC 1.8.1.-, 1.8.1.9
   Selenite + 3 NADPH + 4 H+ <-> 3 H2O + 3 NADP + Selenide  (cytosol)
   Genes: lbm:DS830_04655 or hlc:CHINAEXTREME10590 or sali:L593_11230 or mos:AXE82_09105 or msal:DSM43276_02439

7. Selenide,Water Dikinase, EC 2.7.9.3
   H2O + ATP + Selenide <-> Selenophosphate + Phosphate + AMP + H+  (cytosol)
   Genes: bmed:GYM46_14115